A KEGG organism pathway
Organism: Sphingobacterium sp. 21 (Prokaryotes > Bacteria > Bacteroidota > Sphingobacterium) (part 7 of 7)
Derived from the reference map by orthology, which does not show that the pathway is active here.

## Further reactions
  1-Organyl-2-lyso-sn-glycero-3-phosphocholine <=> 1-Radyl-2-acyl-sn-glycero-3-phosphocholine. 1-Radyl-2-acyl-sn-glycero-3-phosphocholine + H2O <=> 1-Organyl-2-lyso-sn-glycero-3-phosphocholine + Carboxylate (R07387, EC 3.1.1.4). Catalysed by phospholipase A1/A2: Sph21_4465.
  1,2-Diacyl-sn-glycerol <=> Phosphatidate. ATP + 1,2-Diacyl-sn-glycerol <=> ADP + Phosphatidate (R02240, EC 2.7.1.107). Catalysed by diacylglycerol kinase (ATP): Sph21_0039.
  N-Acetyl-D-glucosamine 6-phosphate <=> D-Glucosamine 6-phosphate. N-Acetyl-D-glucosamine 6-phosphate + H2O <=> D-Glucosamine 6-phosphate + Acetate (R02059, EC 3.5.1.25). Catalysed by N-acetylglucosamine-6-phosphate deacetylase: Sph21_2846, Sph21_4115.
  N-Acetyl-D-glucosamine 6-phosphate <=> N-Acetylmuramic acid 6-phosphate. (R)-Lactate + N-Acetyl-D-glucosamine 6-phosphate <=> N-Acetylmuramic acid 6-phosphate + H2O (R08555, EC 4.2.1.126). Catalysed by N-acetylmuramic acid 6-phosphate etherase: Sph21_3259.
  Phytic acid <=> D-myo-Inositol 1,2,4,5,6-pentakisphosphate. Phytic acid + H2O <=> D-myo-Inositol 1,2,4,5,6-pentakisphosphate + Orthophosphate (R03371, EC 3.1.3.8). Catalysed by 3-phytase: Sph21_4643.
  Lactosylceramide <=> Globotriaosylceramide. H2O + Globotriaosylceramide <=> D-Galactose + Lactosylceramide (R05961, EC 3.2.1.22). Catalysed by alpha-galactosidase: Sph21_4066, Sph21_4263.
  Globotriaosylceramide <=> Globoside. H2O + Globoside <=> N-Acetyl-D-galactosamine + Globotriaosylceramide (R05963, EC 3.2.1.52). Catalysed by hexosaminidase: Sph21_0646, Sph21_0655, Sph21_0656, Sph21_1083, Sph21_3771.
  GM3 <=> GM2. GM2 + H2O <=> GM3 + N-Acetyl-D-galactosamine (R06004, EC 3.2.1.52). Catalysed by hexosaminidase: Sph21_0646, Sph21_0655, Sph21_0656, Sph21_1083, Sph21_3771.
  4-(4-Deoxy-alpha-D-gluc-4-enuronosyl)-D-galacturonate <=> 5-Dehydro-4-deoxy-D-glucuronate. 4-(4-Deoxy-alpha-D-gluc-4-enuronosyl)-D-galacturonate <=> 2 5-Dehydro-4-deoxy-D-glucuronate (R04382, EC 4.2.2.6). Catalysed by oligogalacturonide lyase: Sph21_0475.
  5-Dehydro-4-deoxy-D-glucuronate <=> (4S)-4,6-Dihydroxy-2,5-dioxohexanoate (R04383, EC 5.3.1.17). Catalysed by 4-deoxy-L-threo-5-hexosulose-uronate ketol-isomerase: Sph21_0728.
  Digalacturonate <=> 4-Deoxy-L-threo-hex-4-enopyranuronate. Digalacturonate <=> 4-Deoxy-L-threo-hex-4-enopyranuronate + D-Galacturonate (R13198, EC 4.2.2.6). Catalysed by oligogalacturonide lyase: Sph21_0475.
  4-Deoxy-L-threo-hex-4-enopyranuronate <=> 5-Dehydro-4-deoxy-D-glucuronate (R13196, EC 4.2.99.25). Catalysed by unsaturated pyranuronate lyase: Sph21_2820.
  CDP-diacylglycerol <=> Phosphatidylglycerophosphate. CDP-diacylglycerol + sn-Glycerol 3-phosphate <=> CMP + Phosphatidylglycerophosphate (R01801, EC 2.7.8.5). Catalysed by CDP-diacylglycerol---glycerol-3-phosphate 3-phosphatidyltransferase: Sph21_2155.
  CDP-diacylglycerol + Phosphatidylglycerol <=> Cardiolipin. Phosphatidylglycerol + CDP-diacylglycerol <=> Cardiolipin + CMP (R02030, EC 2.7.8.41). Catalysed by cardiolipin synthase (CMP-forming): Sph21_2155.
  Cardiolipin <=> Phosphatidylglycerol. 2 Phosphatidylglycerol <=> Cardiolipin + Glycerol (R07390, EC 2.7.8.-). Catalysed by cardiolipin synthase A/B: Sph21_4029.
  D-Glucose 6-phosphate <=> D-Glucose. ATP + D-Glucose <=> ADP + D-Glucose 6-phosphate (R00299, EC 2.7.1.2). Catalysed by glucokinase: Sph21_5117; glucokinase: Sph21_1910.
  D-Glucose 6-phosphate <=> D-Fructose 6-phosphate (R00771, EC 5.3.1.9). Catalysed by glucose-6-phosphate isomerase: Sph21_0676.
  D-Glucose 6-phosphate <=> 1D-myo-Inositol 3-phosphate (R07324, EC 5.5.1.4). Catalysed by myo-inositol-1-phosphate synthase: Sph21_5106.
  Lactosylceramide <=> Glucosylceramide. Lactosylceramide + H2O <=> Glucosylceramide + D-Galactose (R03355, EC 3.2.1.23). Catalysed by beta-galactosidase: Sph21_1756, Sph21_1975, Sph21_2304, Sph21_2327, Sph21_2338, Sph21_2864, Sph21_4567.
  Lactosylceramide sulfate <=> Gangliotriaosylceramide-II3 sulfate. Gangliotriaosylceramide-II3 sulfate + H2O <=> Lactosylceramide sulfate + N-Acetyl-D-galactosamine (R12963, EC 3.2.1.52). Catalysed by hexosaminidase: Sph21_0646, Sph21_0655, Sph21_0656, Sph21_1083, Sph21_3771.
  Glutathione <=> Cys-Gly. Glutathione + H2O <=> Cys-Gly + L-Glutamate (R00494, EC 3.4.19.13). Catalysed by gamma-glutamyltranspeptidase / glutathione hydrolase: Sph21_3879, Sph21_5118.
  Cys-Gly <=> Glycine + L-Cysteine. Cys-Gly + H2O <=> L-Cysteine + Glycine (R00899, EC 3.4.11.2). Catalysed by aminopeptidase N: Sph21_1641.
  Glutathione <=> (5-L-Glutamyl)-L-amino acid. Glutathione + L-Amino acid <=> Cys-Gly + (5-L-Glutamyl)-L-amino acid (R01262, EC 2.3.2.2). Catalysed by gamma-glutamyltranspeptidase / glutathione hydrolase: Sph21_3879, Sph21_5118.
  R-S-Glutathione <=> R-S-Cysteinylglycine. R-S-Glutathione + H2O <=> R-S-Cysteinylglycine + L-Glutamate (R03916, EC 2.3.2.2). Catalysed by gamma-glutamyltranspeptidase / glutathione hydrolase: Sph21_3879, Sph21_5118.
  R-S-Cysteinylglycine <=> S-Substituted L-cysteine. R-S-Cysteinylglycine + H2O <=> S-Substituted L-cysteine + Glycine (R04951, EC 3.4.11.2). Catalysed by aminopeptidase N: Sph21_1641.
  Glutathione disulfide <=> Glutathione. Hydrogen peroxide + 2 Glutathione <=> Glutathione disulfide + 2 H2O (R00274, EC 1.11.1.9). Catalysed by glutathione peroxidase: Sph21_0032, Sph21_2997.
  L-Fucose <=> L-Fuculose (R03163, EC 5.3.1.25, 5.3.1.3). Catalysed by L-fucose/D-arabinose isomerase: Sph21_0612.
  L-Fucose <=> L-Fucono-1,5-lactone. L-Fucose + NAD+ <=> L-Fucono-1,5-lactone + NADH + H+ (R08926, EC 1.1.1.122). Catalysed by D-threo-aldose 1-dehydrogenase: Sph21_2776, Sph21_4773.
  L-Fucono-1,5-lactone <=> L-Fuconate. L-Fucono-1,5-lactone + H2O <=> L-Fuconate (R10689, EC 3.1.1.120). Catalysed by L-fucono-1,5-lactonase: Sph21_0619.
  Nitroalkane <=> Nitrite. Ethylnitronate + Oxygen + Reduced FMN <=> Acetaldehyde + Nitrite + FMN + H2O (R00025, EC 1.13.12.16). Catalysed by nitronate monooxygenase: Sph21_0947, Sph21_4164.
  Peptide <=> L-Proline. Peptide + H2O <=> L-Proline + Peptide (R00135, EC 3.4.11.5). Catalysed by proline iminopeptidase: Sph21_4185.
  4-Hydroxy-2-oxoglutarate <=> Glyoxylate. 4-Hydroxy-2-oxoglutarate <=> Pyruvate + Glyoxylate (R00470, EC 4.1.3.42). Catalysed by 2-dehydro-3-deoxyphosphogluconate aldolase / (4S)-4-hydroxy-2-oxoglutarate aldolase: Sph21_0579, Sph21_4580.
  L-Asparagine <=> L-Aspartate. L-Asparagine + H2O <=> L-Aspartate + Ammonia (R00485, EC 3.5.1.1). Catalysed by L-asparaginase: Sph21_1245; L-asparaginase / beta-aspartyl-peptidase: Sph21_0527.
  L-Asparagine <=> L-Aspartate. ATP + L-Aspartate + L-Glutamine + H2O <=> AMP + Diphosphate + L-Asparagine + L-Glutamate (R00578, EC 6.3.5.4). Catalysed by asparagine synthase (glutamine-hydrolysing): Sph21_3307.
  ITP <=> IMP. ITP + H2O <=> IMP + Diphosphate (R00720, EC 3.6.1.66). Catalysed by XTP/dITP diphosphohydrolase: Sph21_1466.
  ITP <=> IDP. ATP + IDP <=> ADP + ITP (R00722, EC 2.7.4.6). Catalysed by nucleoside-diphosphate kinase: Sph21_1241.
  Ethanol <=> Acetaldehyde. Ethanol + NADP+ <=> Acetaldehyde + NADPH + H+ (R00746, EC 1.1.1.2). Catalysed by alcohol dehydrogenase (NADP+): Sph21_4787.
  Dolichyl phosphate D-mannose <=> GDP-mannose + Dolichyl phosphate. GDP-mannose + Dolichyl phosphate <=> GDP + Dolichyl phosphate D-mannose (R01009, EC 2.4.1.83). Catalysed by dolichol-phosphate mannosyltransferase: Sph21_2471.
  ADP-ribose <=> D-Ribose 5-phosphate. ADP-ribose + H2O <=> AMP + D-Ribose 5-phosphate (R01054, EC 3.6.1.13, 3.6.1.-). Catalysed by ADP-ribose diphosphatase: Sph21_4472.
  Histamine <=> L-Histidine. L-Histidine <=> Histamine + CO2 (R01167, EC 4.1.1.22). Catalysed by histidine decarboxylase: Sph21_0649.
  O-Acetyl-L-homoserine <=> L-Homocysteine. O-Acetyl-L-homoserine + Hydrogen sulfide <=> L-Homocysteine + Acetate (R01287, EC 2.5.1.49). Catalysed by O-acetylhomoserine (thiol)-lyase: Sph21_3381.
  2-Oxosuccinamate <=> Oxaloacetate. 2-Oxosuccinamate + H2O <=> Oxaloacetate + Ammonia (R00348, EC 3.5.1.3). Catalysed by omega-amidase: Sph21_3276.
  Acyl-[acyl-carrier protein] <=> trans-2,3-Dehydroacyl-[acyl-carrier protein]. Acyl-[acyl-carrier protein] + NADP+ <=> trans-2,3-Dehydroacyl-[acyl-carrier protein] + NADPH + H+ (R01404, EC 1.3.1.10). Catalysed by enoyl-[acyl-carrier protein] reductase I: Sph21_0398.
  1,4-beta-D-Xylan <=> D-Xylose. D-Xylose + 1,4-beta-D-Xylan <=> 1,4-beta-D-Xylan + H2O (R01433, EC 3.2.1.37). Catalysed by xylan 1,4-beta-xylosidase: Sph21_2647, Sph21_2653.
  2-Dehydro-3-deoxy-D-xylonate <=> Pyruvate. 2-Dehydro-3-deoxy-D-xylonate <=> Pyruvate + Glycolaldehyde (R01782, EC 4.1.2.28). Catalysed by 2-dehydro-3-deoxy-D-pentonate aldolase: Sph21_0982.
  2-Dehydro-3-deoxy-D-xylonate <=> 2,5-Dioxopentanoate. 2-Dehydro-3-deoxy-D-xylonate <=> 2,5-Dioxopentanoate + H2O (R09186, EC 4.2.1.141). Catalysed by 2-dehydro-3-deoxy-D-arabinonate dehydratase: Sph21_2642.
  D-Xylose <=> D-Xylulose (R01432, EC 5.3.1.5). Catalysed by xylose isomerase: Sph21_3963.
  Cob(I)alamin <=> Cobamide coenzyme. ATP + Cob(I)alamin <=> Triphosphate + Cobamide coenzyme (R01492, EC 2.5.1.17). Catalysed by cob(I)alamin adenosyltransferase: Sph21_3515.
  Deoxycytidine <=> dCMP. dCMP + H2O <=> Deoxycytidine + Orthophosphate (R01664, EC 3.1.3.5, 3.1.3.89). Catalysed by 5'/3'-nucleotidase: Sph21_3321, Sph21_5177; 5'-nucleotidase: Sph21_3499.
  Deoxycytidine <=> dCMP. ATP + Deoxycytidine <=> ADP + dCMP (R01666, EC 2.7.1.74). Catalysed by deoxyadenosine/deoxycytidine kinase: Sph21_3513.
  Pyridoxal <=> Pyridoxamine. Pyridoxamine + H2O + Oxygen <=> Pyridoxal + Ammonia + Hydrogen peroxide (R01710, EC 1.4.3.5). Catalysed by pyridoxamine 5'-phosphate oxidase: Sph21_3342.
  Pyridoxal <=> Pyridoxine. Pyridoxine + Oxygen <=> Pyridoxal + Hydrogen peroxide (R01711, EC 1.4.3.5). Catalysed by pyridoxamine 5'-phosphate oxidase: Sph21_3342.
  (R)-S-Lactoylglutathione <=> (R)-Lactate. (R)-S-Lactoylglutathione + H2O <=> Glutathione + (R)-Lactate (R01736, EC 3.1.2.6). Catalysed by hydroxyacylglutathione hydrolase: Sph21_1341.
  O-Acetyl-L-homoserine <=> L-Homoserine. Acetyl-CoA + L-Homoserine <=> CoA + O-Acetyl-L-homoserine (R01776, EC 2.3.1.31). Catalysed by homoserine O-acetyltransferase/O-succinyltransferase: Sph21_3382.
  D-Glucosamine <=> D-Glucosaminide. D-Glucosamine + D-Glucosaminide <=> D-Glucosaminide + H2O (R01966, EC 3.2.1.165). Catalysed by exo-1,4-beta-D-glucosaminidase: Sph21_1908.
  O-Acetyl-L-homoserine <=> L-Homocysteine. O-Acetyl-L-homoserine + Thiosulfate + Thioredoxin + H+ <=> L-Homocysteine + Sulfite + Thioredoxin disulfide + Acetate (R02026). Catalysed by O-acetylhomoserine (thiol)-lyase: Sph21_3381.
  Arachidonate <=> Phosphatidylcholine. Phosphatidylcholine + H2O <=> 1-Acyl-sn-glycero-3-phosphocholine + Arachidonate (R01317, EC 3.1.1.4). Catalysed by phospholipase A1/A2: Sph21_4465.
  Nicotinamide-beta-riboside <=> Nicotinamide. Nicotinamide-beta-riboside + Orthophosphate <=> Nicotinamide + alpha-D-Ribose 1-phosphate (R02294, EC 2.4.2.1). Catalysed by purine-nucleoside phosphorylase: Sph21_0349.
  Nicotinamide-beta-riboside <=> Nicotinamide D-ribonucleotide. Nicotinamide D-ribonucleotide + H2O <=> Nicotinamide-beta-riboside + Orthophosphate (R02323, EC 3.1.3.5). Catalysed by 5'/3'-nucleotidase: Sph21_3321, Sph21_5177.
  Nicotinamide D-ribonucleotide <=> NAD+. ATP + Nicotinamide D-ribonucleotide <=> Diphosphate + NAD+ (R00137, EC 2.7.7.18). Catalysed by nicotinate-nucleotide adenylyltransferase: Sph21_1512.
  Nicotinamide D-ribonucleotide <=> Nicotinate D-ribonucleotide. Nicotinamide D-ribonucleotide + H2O <=> Nicotinate D-ribonucleotide + Ammonia (R02322, EC 3.5.1.42). Catalysed by nicotinamide-nucleotide amidase: Sph21_3731.
  L-Rhamnose <=> L-Rhamnulose (R02437, EC 5.3.1.14). Catalysed by L-rhamnose isomerase / sugar isomerase: Sph21_0515.
  Deoxyuridine <=> dUMP. ATP + Deoxyuridine <=> ADP + dUMP (R02099, EC 2.7.1.21). Catalysed by thymidine kinase: Sph21_2373.
  Deoxyuridine <=> dUMP. dUMP + H2O <=> Deoxyuridine + Orthophosphate (R02102, EC 3.1.3.5, 3.1.3.89). Catalysed by 5'/3'-nucleotidase: Sph21_3321, Sph21_5177; 5'-nucleotidase: Sph21_3499.
  Deoxyuridine <=> Uracil. Deoxyuridine + Orthophosphate <=> Uracil + 2-Deoxy-D-ribose 1-phosphate (R02484, EC 2.4.2.3, 2.4.2.1). Catalysed by uridine phosphorylase: Sph21_3393; purine-nucleoside phosphorylase: Sph21_0349.
  (R)-S-Lactoylglutathione <=> Methylglyoxal. (R)-S-Lactoylglutathione <=> Glutathione + Methylglyoxal (R02530, EC 4.4.1.5). Catalysed by lactoylglutathione lyase: Sph21_4107, Sph21_4356.
  beta-D-Fructose 6-phosphate <=> alpha-D-Glucose 6-phosphate. alpha-D-Glucose 6-phosphate <=> beta-D-Fructose 6-phosphate (R02740, EC 5.3.1.9). Catalysed by glucose-6-phosphate isomerase: Sph21_0676.
  3-Oxoacyl-[acyl-carrier protein] <=> (3R)-3-Hydroxyacyl-[acyl-carrier protein]. (3R)-3-Hydroxyacyl-[acyl-carrier protein] + NADP+ <=> 3-Oxoacyl-[acyl-carrier protein] + NADPH + H+ (R02767, EC 1.1.1.100). Catalysed by 3-oxoacyl-[acyl-carrier protein] reductase: Sph21_0337, Sph21_2365, Sph21_2703, Sph21_4360.
  (3R)-3-Hydroxyacyl-[acyl-carrier protein] <=> trans-2,3-Dehydroacyl-[acyl-carrier protein]. (3R)-3-Hydroxyacyl-[acyl-carrier protein] <=> trans-2,3-Dehydroacyl-[acyl-carrier protein] + H2O (R10208, EC 4.2.1.59). Catalysed by UDP-3-O-[3-hydroxymyristoyl] N-acetylglucosamine deacetylase / 3-hydroxyacyl-[acyl-carrier-protein] dehydratase: Sph21_1541.
  UDP-N-acetylmuramoyl-L-alanine <=> UDP-N-acetylmuramoyl-L-alanyl-D-glutamate. ATP + UDP-N-acetylmuramoyl-L-alanine + D-Glutamate <=> ADP + Orthophosphate + UDP-N-acetylmuramoyl-L-alanyl-D-glutamate (R02783, EC 6.3.2.9). Catalysed by UDP-N-acetylmuramoylalanine--D-glutamate ligase: Sph21_0058.
  UDP-N-acetylmuramoyl-L-alanyl-gamma-D-glutamyl-L-lysine <=> UDPMurNAc(oyl-L-Ala-D-gamma-Glu-L-Lys-D-Ala-D-Ala). ATP + UDP-N-acetylmuramoyl-L-alanyl-gamma-D-glutamyl-L-lysine + D-Alanyl-D-alanine <=> ADP + Orthophosphate + UDPMurNAc(oyl-L-Ala-D-gamma-Glu-L-Lys-D-Ala-D-Ala) (R04573, EC 6.3.2.10). Catalysed by Alr-MurF fusion protein: Sph21_4678; UDP-N-acetylmuramoyl-tripeptide--D-alanyl-D-alanine ligase: Sph21_1352.
  UDPMurNAc(oyl-L-Ala-D-gamma-Glu-L-Lys-D-Ala-D-Ala) <=> MurAc(oyl-L-Ala-D-gamma-Glu-L-Lys-D-Ala-D-Ala)-diphospho-undecaprenol. UDPMurNAc(oyl-L-Ala-D-gamma-Glu-L-Lys-D-Ala-D-Ala) + di-trans,poly-cis-Undecaprenyl phosphate <=> UMP + MurAc(oyl-L-Ala-D-gamma-Glu-L-Lys-D-Ala-D-Ala)-diphospho-undecaprenol (R05629, EC 2.7.8.13). Catalysed by phospho-N-acetylmuramoyl-pentapeptide-transferase: Sph21_0059.
  MurAc(oyl-L-Ala-D-gamma-Glu-L-Lys-D-Ala-D-Ala)-diphospho-undecaprenol <=> Undecaprenyl-diphospho-N-acetylmuramoyl-(N-acetylglucosamine)-L-alanyl-gamma-D-glutamyl-L-lysyl-D-alanyl-D-alanine. MurAc(oyl-L-Ala-D-gamma-Glu-L-Lys-D-Ala-D-Ala)-diphospho-undecaprenol + UDP-N-acetyl-alpha-D-glucosamine <=> Undecaprenyl-diphospho-N-acetylmuramoyl-(N-acetylglucosamine)-L-alanyl-gamma-D-glutamyl-L-lysyl-D-alanyl-D-alanine + UDP (R05662, EC 2.4.1.227). Catalysed by UDP-N-acetylglucosamine--N-acetylmuramyl-(pentapeptide) pyrophosphoryl-undecaprenol N-acetylglucosamine transferase: Sph21_0056.
  XTP <=> Xanthosine 5'-phosphate. XTP + H2O <=> Xanthosine 5'-phosphate + Diphosphate (R02720, EC 3.6.1.66). Catalysed by XTP/dITP diphosphohydrolase: Sph21_1466.
  Pantetheine <=> Pantetheine 4'-phosphate. ATP + Pantetheine <=> ADP + Pantetheine 4'-phosphate (R02971, EC 2.7.1.33). Catalysed by type I pantothenate kinase: Sph21_3443.
  UDP-N-acetylmuramoyl-L-alanine <=> UDP-N-acetylmuramate. ATP + UDP-N-acetylmuramate + L-Alanine <=> ADP + Orthophosphate + UDP-N-acetylmuramoyl-L-alanine (R03193, EC 6.3.2.8). Catalysed by UDP-N-acetylmuramate--alanine ligase: Sph21_0055.
  2-Carboxy-2,5-dihydro-5-oxofuran-2-acetate <=> 2-Oxo-2,3-dihydrofuran-5-acetate. 2-Carboxy-2,5-dihydro-5-oxofuran-2-acetate <=> 2-Oxo-2,3-dihydrofuran-5-acetate + CO2 (R03470, EC 4.1.1.44). Catalysed by 4-carboxymuconolactone decarboxylase: Sph21_0121, Sph21_1266.
  3'-AMP <=> Adenosine. 3'-AMP + H2O <=> Adenosine + Orthophosphate (R01562, EC 3.1.3.6). Catalysed by 5'/3'-nucleotidase: Sph21_3321, Sph21_5177.
  3'-UMP <=> Uridine. 3'-UMP + H2O <=> Uridine + Orthophosphate (R01877, EC 3.1.3.6). Catalysed by 5'/3'-nucleotidase: Sph21_3321, Sph21_5177.
  Carbamate <=> Carbamoyl phosphate. ATP + Carbamate <=> ADP + Carbamoyl phosphate (R01395, EC 6.3.5.5). Catalysed by carbamoyl-phosphate synthase large subunit: Sph21_1122; carbamoyl-phosphate synthase small subunit: Sph21_0334.
  D-Allose 6-phosphate <=> D-Allulose 6-phosphate (R09030, EC 5.3.1.6). Catalysed by ribose 5-phosphate isomerase B: Sph21_0015, Sph21_4275.
  L-Selenocysteine <=> L-Alanine + Hydrogen selenide. L-Selenocysteine + Reduced acceptor <=> Hydrogen selenide + L-Alanine + Acceptor (R03599, EC 4.4.1.16). Catalysed by cysteine desulfurase / selenocysteine lyase: Sph21_4014.
  Selenophosphoric acid <=> L-Selenocysteinyl-tRNA(Sec). L-Seryl-tRNA(Sec) + Selenophosphoric acid <=> L-Selenocysteinyl-tRNA(Sec) + Orthophosphate (R08219, EC 2.9.1.1). Catalysed by L-seryl-tRNA(Ser) seleniumtransferase: Sph21_2962.
  Linoleate <=> Phosphatidylcholine. Phosphatidylcholine + H2O <=> 1-Acyl-sn-glycero-3-phosphocholine + Linoleate (R07064, EC 3.1.1.4). Catalysed by phospholipase A1/A2: Sph21_4465.
  Glutaminyl-tRNA <=> L-Glutamine. ATP + L-Glutamine + tRNA(Gln) <=> AMP + Diphosphate + Glutaminyl-tRNA (R03652, EC 6.1.1.18). Catalysed by glutaminyl-tRNA synthetase: Sph21_0772.
  Phylloquinone <=> Phylloquinol. Phylloquinone + NADH + H+ <=> Phylloquinol + NAD+ (R03816, EC 1.6.5.2). Catalysed by NAD(P)H dehydrogenase (quinone): Sph21_0974, Sph21_4322; NAD(P)H dehydrogenase (quinone): Sph21_4192.
  3'-CMP <=> Cytidine. 3'-CMP + H2O <=> Cytidine + Orthophosphate (R02370, EC 3.1.3.6). Catalysed by 5'/3'-nucleotidase: Sph21_3321, Sph21_5177.
  Globoside <=> alpha-D-Galactosyl-(1->4)-beta-D-galactosyl-(1->4)-beta-D-glucosyl-(1<->1)-ceramide. alpha-D-Galactosyl-(1->4)-beta-D-galactosyl-(1->4)-beta-D-glucosyl-(1<->1)-ceramide + N-Acetyl-D-galactosamine <=> Globoside + H2O (R04184, EC 3.2.1.52). Catalysed by hexosaminidase: Sph21_0646, Sph21_0655, Sph21_0656, Sph21_1083, Sph21_3771.
  alpha-D-Galactosyl-(1->4)-beta-D-galactosyl-(1->4)-beta-D-glucosyl-(1<->1)-ceramide <=> Lactosylceramide. alpha-D-Galactosyl-(1->4)-beta-D-galactosyl-(1->4)-beta-D-glucosyl-(1<->1)-ceramide + H2O <=> D-Galactose + Lactosylceramide (R03618, EC 3.2.1.22). Catalysed by alpha-galactosidase: Sph21_4066, Sph21_4263.
  O-1-Alk-1-enyl-2-acyl-sn-glycero-3-phosphoethanolamine <=> 1-Alkenyl-2-acylglycerol. O-1-Alk-1-enyl-2-acyl-sn-glycero-3-phosphoethanolamine + H2O <=> 1-Alkenyl-2-acylglycerol + Ethanolamine phosphate (R07381, EC 3.1.4.3). Catalysed by phospholipase C: Sph21_0662, Sph21_1769.
  N-Acetyl-D-galactosaminyl-(N-acetylneuraminyl)-D-galactosyl-D-glucosylceramide <=> GM3. N-Acetyl-D-galactosaminyl-(N-acetylneuraminyl)-D-galactosyl-D-glucosylceramide + H2O <=> GM3 + N-Acetyl-D-galactosamine (R04586, EC 3.2.1.52). Catalysed by hexosaminidase: Sph21_0646, Sph21_0655, Sph21_0656, Sph21_1083, Sph21_3771.
  GM3 <=> Lactosylceramide. Lactosylceramide + N-Acetylneuraminate <=> GM3 + H2O (R03491, EC 3.2.1.18). Catalysed by sialidase-1: Sph21_4587, Sph21_4589, Sph21_5174.
  Se-Methyl-L-selenocysteine <=> Methaneselenol. Se-Methyl-L-selenocysteine + H2O <=> Pyruvate + Ammonia + Methaneselenol (R09366, EC 4.4.1.1). Catalysed by cystathionine gamma-lyase: Sph21_4650.
  L-Selenocystathionine <=> Selenohomocysteine. L-Selenocystathionine + H2O <=> Selenohomocysteine + Ammonia + Pyruvate (R04941, EC 4.4.1.13). Catalysed by cysteine-S-conjugate beta-lyase: Sph21_1916.
  Selenohomocysteine <=> L-Selenomethionine. Selenohomocysteine + 5-Methyltetrahydropteroyltri-L-glutamate <=> L-Selenomethionine + Tetrahydropteroyltri-L-glutamate (R09365, EC 2.1.1.13, 2.1.1.14). Catalysed by 5-methyltetrahydrofolate--homocysteine methyltransferase: Sph21_0379; 5-methyltetrahydropteroyltriglutamate--homocysteine methyltransferase: Sph21_5265.
  L-Selenomethionine <=> Methaneselenol. L-Selenomethionine + H2O <=> Methaneselenol + Ammonia + 2-Oxobutanoate (R04770, EC 4.4.1.1). Catalysed by cystathionine gamma-lyase: Sph21_4650.
  L-Selenomethionine <=> Selenomethionyl-tRNA(Met). ATP + L-Selenomethionine + tRNA(Met) <=> AMP + Diphosphate + Selenomethionyl-tRNA(Met) (R04773, EC 6.1.1.10). Catalysed by methionyl-tRNA synthetase: Sph21_1427.
  GA2 <=> Lactosylceramide. GA2 + H2O <=> Lactosylceramide + N-Acetyl-D-galactosamine (R03492, EC 3.2.1.52). Catalysed by hexosaminidase: Sph21_0646, Sph21_0655, Sph21_0656, Sph21_1083, Sph21_3771.
  Guanosine 3'-phosphate <=> Guanosine. Guanosine 3'-phosphate + H2O <=> Guanosine + Orthophosphate (R02148, EC 3.1.3.6). Catalysed by 5'/3'-nucleotidase: Sph21_3321, Sph21_5177.
  L-Allothreonine <=> Glycine. L-Allothreonine <=> Glycine + Acetaldehyde (R06171, EC 4.1.2.48). Catalysed by threonine aldolase: Sph21_1477.
  1-(1-Alkenyl)-sn-glycero-3-phosphoethanolamine <=> O-1-Alk-1-enyl-2-acyl-sn-glycero-3-phosphoethanolamine. O-1-Alk-1-enyl-2-acyl-sn-glycero-3-phosphoethanolamine + H2O <=> 1-(1-Alkenyl)-sn-glycero-3-phosphoethanolamine + Carboxylate (R07379, EC 3.1.1.4). Catalysed by phospholipase A1/A2: Sph21_4465.
  Linamarin <=> Acetone cyanohydrin. Linamarin + H2O <=> Acetone cyanohydrin + beta-D-Glucose (R10040, EC 3.2.1.21). Catalysed by beta-glucosidase: Sph21_1423, Sph21_3133; beta-glucosidase: Sph21_3949.
  L-Allothreonine <=> L-2-Amino-3-oxobutanoic acid. L-Allothreonine + NADP+ <=> L-2-Amino-3-oxobutanoic acid + NADPH + H+ (R10851, EC 1.1.1.381). Catalysed by 3-hydroxy acid dehydrogenase / malonic semialdehyde reductase: Sph21_5208.
  (S)-2-Aminobutanoate <=> 2-Oxobutanoate. (S)-2-Aminobutanoate + 2-Oxoglutarate <=> 2-Oxobutanoate + L-Glutamate (R10991, EC 2.6.1.42). Catalysed by branched-chain amino acid aminotransferase: Sph21_0743, Sph21_3549.
  gamma-L-Glutamyl-L-2-aminobutyrate <=> Ophthalmate. ATP + gamma-L-Glutamyl-L-2-aminobutyrate + Glycine <=> ADP + Orthophosphate + Ophthalmate (R10994, EC 6.3.2.3). Catalysed by glutathione synthase: Sph21_4118.
  Acyl-[acyl-carrier protein] <=> Acyl phosphate. Acyl-[acyl-carrier protein] + Orthophosphate <=> Acyl phosphate + Acyl-carrier protein (R12240, EC 2.3.1.274). Catalysed by phosphate acyltransferase: Sph21_0010.
  Daidzin <=> Daidzein. Daidzin + H2O <=> Daidzein + beta-D-Glucose (R13051, EC 3.2.1.21). Catalysed by beta-glucosidase: Sph21_1423, Sph21_3133; beta-glucosidase: Sph21_3949.
  beta-L-Fucopyranose <=> L-Fucono-1,5-lactone. beta-L-Fucopyranose + NADP+ <=> L-Fucono-1,5-lactone + NADPH + H+ (R13105, EC 1.1.1.435). Catalysed by L-fucose dehydrogenase: Sph21_0618.
  Acyl-[acyl-carrier protein] + Malonyl-[acyl-carrier protein] <=> 3-Oxoacyl-[acyl-carrier protein] + CO2 + Acyl-carrier protein (R02768, EC 2.3.1.179). Catalysed by 3-oxoacyl-[acyl-carrier-protein] synthase II: Sph21_1357, Sph21_4075.

## Other genes on the map
  Sph21_3529: cytochrome c class I [K00406]
  Sph21_4485: fatty acid desaturase [K00507; EC 1.14.19.1]
  Sph21_5236: ATP synthase subunit a [K02108]
  Sph21_5234: ATP synthase subunit b [K02109]
  Sph21_5235: ATP synthase subunit c [K02110]
  Sph21_5232: ATP synthase subunit alpha [K02111; EC 7.1.2.2, 7.2.2.1]
  Sph21_2292: ATP synthase subunit beta [K02112; EC 7.1.2.2, 7.2.2.1]
  Sph21_5233: ATP synthase subunit delta [K02113]
  Sph21_2291: ATPase, F1 complex, delta/epsilon subunit [K02114]
  Sph21_5231: ATP synthase gamma chain [K02115]
  Sph21_1555: cytochrome c oxidase subunit I [K02274; EC 7.1.1.9]
  Sph21_1913: cytochrome c oxidase subunit I [K02274; EC 7.1.1.9]
  Sph21_1554: cytochrome c oxidase subunit II [K02275; EC 7.1.1.9]
  Sph21_1558: cytochrome c oxidase, subunit III [K02276; EC 7.1.1.9]
  Sph21_1559: cytochrome c oxidase subunit III [K02276; EC 7.1.1.9]
  Sph21_1560: hypothetical protein [K02277; EC 7.1.1.9]
  Sph21_0371: Glucosamine-6-phosphate deaminase [K02564; EC 3.5.99.6]
  Sph21_1509: glucosamine-6-phosphate isomerase [K02564; EC 3.5.99.6]
  Sph21_0061: Peptidoglycan glycosyltransferase [K03587; EC 3.4.16.4]
  Sph21_2295: Monofunctional biosynthetic peptidoglycan transglycosylase [K03814; EC 2.4.99.28]
  Sph21_1704: NADH dehydrogenase (ubiquinone) [K03885; EC 1.6.5.9]
  Sph21_4547: NADH dehydrogenase (ubiquinone) [K03885; EC 1.6.5.9]
  Sph21_4903: NADH dehydrogenase (ubiquinone) [K03885; EC 1.6.5.9]
  Sph21_3115: Peptidoglycan glycosyltransferase [K05366; EC 2.4.99.28, 3.4.16.4]
  Sph21_5240: Peptidoglycan glycosyltransferase [K05366; EC 2.4.99.28, 3.4.16.4]
  Sph21_4124: penicillin-binding protein 1C [K05367; EC 2.4.99.28]
  Sph21_2376: penicillin-binding protein 2 [K05515; EC 3.4.16.4]
  Sph21_1073: D-alanyl-D-alanine carboxypeptidase/D-alanyl-D-alanine-endopeptidase [K07259; EC 3.4.16.4, 3.4.21.-]
  Sph21_3527: cytochrome c oxidase, cbb3-type, subunit I [K15862; EC 7.1.1.9]
  Sph21_0623: protein of unknown function DUF718 [K29028; EC 5.1.3.29]

Name of this pathway: Metabolic pathways - Sphingobacterium sp. 21
KEGG pathway shg01100

## Modules complete in this genome
  Lysine biosynthesis, DAP aminotransferase pathway, aspartate => lysine (M00527)
  Valine/isoleucine biosynthesis, pyruvate => valine / 2-oxobutanoate => isoleucine (M00019)
  Cysteine biosynthesis, serine => cysteine (M00021)
  Tryptophan biosynthesis, chorismate => tryptophan (M00023)
  Riboflavin biosynthesis, plants and bacteria, GTP => riboflavin/FMN/FAD (M00125)
  Tetrahydrofolate biosynthesis, GTP => THF (M00126)
  C10-C20 isoprenoid biosynthesis, bacteria (M00364)
  Histidine biosynthesis, PRPP => histidine (M00026)
  Methionine degradation (M00035)
  De novo purine biosynthesis, PRPP + glutamine => IMP (M00048)
  Adenine ribonucleotide biosynthesis, IMP => ADP,ATP (M00049)
  Guanine ribonucleotide biosynthesis, IMP => GDP,GTP (M00050)
  Pyrimidine ribonucleotide biosynthesis, UMP => UDP/UTP,CDP/CTP (M00052)
  Deoxyribonucleotide biosynthesis, ADP/GDP/CDP/UDP => dATP/dGTP/dCTP/dUTP (M00053)
  beta-Oxidation, acyl-CoA synthesis (M00086)
  CMP-KDO biosynthesis, ribulose-5P => CMP-KDO (M00063)
  Cysteine biosynthesis, homocysteine + serine => cysteine (M00338)
  Histidine degradation, histidine => N-formiminoglutamate => glutamate (M00045)
  NADH:quinone oxidoreductase, prokaryotes (M00144)
  Citrate cycle, first carbon oxidation, oxaloacetate => 2-oxoglutarate (M00010)
  Citrate cycle, second carbon oxidation, 2-oxoglutarate => oxaloacetate (M00011)
  Glycolysis, core module involving three-carbon compounds (M00002)
  Gluconeogenesis, oxaloacetate => fructose-6P (M00003)
  Pentose phosphate pathway (Pentose phosphate cycle) (M00004)
  PRPP biosynthesis, ribose-5P => PRPP (M00005)
  Pentose phosphate pathway, oxidative phase, glucose-6P => ribulose-5P (M00006)
  Glycolysis (Embden-Meyerhof pathway), glucose => pyruvate (M00001)
  Pantothenate biosynthesis, valine/L-aspartate => pantothenate (M00119)
  Pentose phosphate pathway, non-oxidative phase, fructose-6P => ribose-5P (M00007)
  Citrate cycle (TCA cycle, Krebs cycle) (M00009)
  Proline biosynthesis, glutamate => proline (M00015)
  Threonine biosynthesis, aspartate => homoserine => threonine (M00018)
  Coenzyme A biosynthesis, pantothenate => CoA (M00120)
  Heme biosynthesis, plants and bacteria, glutamate => heme (M00121)
  Biotin biosynthesis, pimeloyl-ACP/CoA => biotin (M00123)
  C5 isoprenoid biosynthesis, non-mevalonate pathway (M00096)
  Isoleucine biosynthesis, pyruvate => 2-oxobutanoate (M00535)
  Cytochrome c oxidase, prokaryotes (M00155)
  Glycine cleavage system (M00621)
  Isoleucine biosynthesis, threonine => 2-oxobutanoate => isoleucine (M00570)
  Galacturonate degradation, bacteria, galacturonate => pyruvate + glyceraldehyde-3P (M00631)
  F-type ATPase, prokaryotes and chloroplasts (M00157)
  Leucine biosynthesis, 2-oxoisovalerate => 2-oxoisocaproate (M00432)
  Fatty acid biosynthesis, initiation (M00082)
  Fatty acid biosynthesis, elongation (M00083)
  CAM (Crassulacean acid metabolism), dark (M00168)
  Pyruvate oxidation, pyruvate => acetyl-CoA (M00307)
  Phosphatidylethanolamine (PE) biosynthesis, PA => PS => PE (M00093)
  dTDP-L-Rha biosynthesis, Glc-1P => dTDP-L-Rha (M00793)
  Glycogen biosynthesis, glucose-1P => glycogen/starch (M00854)
  Lipoic acid biosynthesis, plants and bacteria, octanoyl-ACP => dihydrolipoyl-E2/H (M00881)
  Proline degradation, proline => glutamate (M00970)
  Menaquinone biosynthesis, futalosine pathway (M00930)
  GDP-L-Fuc biosynthesis, GDP-Man => GDP-L-Fuc (M01016)
  Methylcitrate cycle (M00982)

## Related pathways
  Glycolysis / Gluconeogenesis; Citrate cycle (TCA cycle); Pentose phosphate pathway; Pentose and glucuronate interconversions; Fructose and mannose metabolism; Galactose metabolism; Ascorbate and aldarate metabolism; Fatty acid biosynthesis; Fatty acid degradation; Ubiquinone and other terpenoid-quinone biosynthesis; Oxidative phosphorylation; Arginine biosynthesis; Purine metabolism; Pyrimidine metabolism; Alanine, aspartate and glutamate metabolism; Glycine, serine and threonine metabolism; Monobactam biosynthesis; Cysteine and methionine metabolism; Valine, leucine and isoleucine degradation; Valine, leucine and isoleucine biosynthesis; Lysine biosynthesis; Lysine degradation; Penicillin and cephalosporin biosynthesis; Arginine and proline metabolism; Carbapenem biosynthesis; Histidine metabolism; Tyrosine metabolism; Phenylalanine metabolism; Chlorocyclohexane and chlorobenzene degradation; Benzoate degradation; Fluorobenzoate degradation; Tryptophan metabolism; Phenylalanine, tyrosine and tryptophan biosynthesis; Novobiocin biosynthesis; beta-Alanine metabolism; Taurine and hypotaurine metabolism; Selenocompound metabolism; Cyanoamino acid metabolism; D-Amino acid metabolism; Glutathione metabolism; Starch and sucrose metabolism; Other glycan degradation; Amino sugar and nucleotide sugar metabolism; Streptomycin biosynthesis; Polyketide sugar unit biosynthesis; Acarbose and validamycin biosynthesis; Lipopolysaccharide biosynthesis; O-Antigen nucleotide sugar biosynthesis; O-Antigen repeat unit biosynthesis; Exopolysaccharide biosynthesis; Peptidoglycan biosynthesis; Teichoic acid biosynthesis; Glycerolipid metabolism; Inositol phosphate metabolism; Glycerophospholipid metabolism; Ether lipid metabolism; Linoleic acid metabolism; alpha-Linolenic acid metabolism; Sphingolipid metabolism; Pyruvate metabolism; Toluene degradation; Aminobenzoate degradation; Glyoxylate and dicarboxylate metabolism; Nitrotoluene degradation; Propanoate metabolism; Butanoate metabolism; C5-Branched dibasic acid metabolism; One carbon pool by folate; Methane metabolism; Carbon fixation by Calvin cycle; Other carbon fixation pathways; Thiamine metabolism; Riboflavin metabolism; Vitamin B6 metabolism; Nicotinate and nicotinamide metabolism; Pantothenate and CoA biosynthesis; Biotin metabolism; Lipoic acid metabolism; Folate biosynthesis; Porphyrin metabolism; Terpenoid backbone biosynthesis; Pinene, camphor and geraniol degradation; Nitrogen metabolism; Sulfur metabolism; Degradation of flavonoids; Biosynthesis of various plant secondary metabolites; Biosynthesis of unsaturated fatty acids
